One subsystem of AGORA2 Bdellovibrio bacteriovorus HD100, a genome-scale metabolic model of Bdellovibrio bacteriovorus HD100, version 2.01: 3 reactions and 1 gene.

1. Myo-Inositol 1-Phosphatase, EC 3.1.3.25
   H2O + 1D-myo-inositol 1-phosphate(2-) -> myo-inositol + phosphate  (cytosol)
   Genes: BD_RS15265
   Rhea 27673; KEGG R01185; MetaNetX MNXR101570

2. Myo-Inositol 3-Phosphatase, EC 3.1.3.25
   H2O + 1D-myo-inositol 3-phosphate(2-) -> myo-inositol + phosphate  (cytosol)
   Genes: BD_RS15265
   Rhea 30742; KEGG R01187; MetaNetX MNXR101574

3. Myo-Inositol 4-Phosphatase, EC 3.1.3.25
   H2O + 1D-myo-inositol 4-phosphate(2-) -> myo-inositol + phosphate  (cytosol)
   Genes: BD_RS15265
   Rhea 30738; KEGG R01186; MetaNetX MNXR101579

Subsystem: Inositol phosphate metabolism